AGORA2 Enterococcus faecalis B1249: Propanoate metabolism
Organism: Enterococcus faecalis B1249
4 reactions and 4 genes.

- Acetoacetate + ATP + CoA -> Acetoacetyl-CoA + AMP + Diphosphate in the cytosol. Acetoacetyl Coenzyme A:Acetate Coa-Transferase (EC 6.2.1.16), encoded by SO3_RS07845 and unknown gene.
- 2-Oxobutanoate + CoA -> Formate + Propanoyl-CoA in the cytosol. 2-Oxobutanoate formate lyase (EC 2.3.1.54), encoded by SO3_RS14165.
- phosphate + Propanoyl-CoA -> CoA + Propanoyl phosphate in the cytosol. Phosphate acetyltransferase (EC 2.3.1.8), encoded by SO3_RS10880.
- ADP + Propanoyl phosphate <-> ATP + Propionate in the cytosol. Propionate kinase (EC 2.7.2.1), encoded by SO3_RS15895.

Genes: SO3_RS07845, SO3_RS14165, SO3_RS15895, SO3_RS10880